Organism: Mus musculus
Category: Metabolic

Summary
A triglyceride (TG, triacylglycerol, TAG, or triacylglyceride) is an ester derived from glycerol and three fatty acids. Triglycerides are the main constituents of body fat in humans and other animals, as well as vegetable fat. They are also present in the blood to enable the bidirectional transference of adipose fat and blood glucose from the liver, and are a major component of human skin oils (Wikipedia). De novo biosynthesis of triglycerides is also known as the phosphatidic acid pathway, and it is mainly associated with the liver and adipose tissue. All membrane-localized enzymes are coloured dark green in the image. First, dihydroxyacetone phosphate (or glycerone phosphate) from glycolysis is used by the cytosolic enzyme glycerol-3-phosphate dehydrogenase [NAD(+)] to synthesize sn-glycerol 3-phosphate. Second, the mitochondrial outer membrane enzyme glycerol-3-phosphate acyltransferase esterifies an acyl-group to the sn-1 position of sn-glycerol 3-phosphate to form 1-acyl-sn-glycerol 3-phosphate (lysophosphatidic acid or LPA). The next three steps are localized to the endoplasmic reticulum membrane. The enzyme 1-acyl-sn-glycerol-3-phosphate acyltransferase converts LPA into phosphatidic acid (1,2-diacyl-sn-glycerol 3-phosphate) by esterifying an acyl-group to the sn-2 position of the glycerol backbone. Next, magnesium-dependent phosphatidate phosphatase catalyzes the conversion of phosphatidic acid into diacylglycerol. Last, the enzyme diacylglycerol O-acyltransferase synthesizes triacylglycerol from diacylglycerol and a fatty acyl-CoA.

Reactions and transport
1. NADH + Dihydroxyacetone phosphate + Hydrogen Ion => NAD + Glycerol 3-phosphate; catalysed by Glycerol-3-phosphate dehydrogenase [NAD(+)], cytoplasmic (Gpd1)
2. Pentadecanoyl-CoA + Glycerol 3-phosphate => Coenzyme A + LPA(15:0/0:0); catalysed by Glycerol-3-phosphate acyltransferase 1, mitochondrial (Gpam)
3. Transport: LPA(15:0/0:0) [Mitochondrial Outer Membrane] => LPA(15:0/0:0) [Endoplasmic Reticulum Membrane]
4. LPA(15:0/0:0) + Eicosadienoyl-CoA => Coenzyme A + PA(15:0/20:2(11Z,14Z)); catalysed by 1-acyl-sn-glycerol-3-phosphate acyltransferase beta (Agpat2)
5. Water + PA(15:0/20:2(11Z,14Z)) => DG(15:0/20:2(11Z,14Z)/0:0) + Phosphate; catalysed by Phosphatidate phosphatase LPIN1 (Lpin1)
6. Docosahexaenoyl-CoA + DG(15:0/20:2(11Z,14Z)/0:0) => Coenzyme A + TG(15:0/20:2(11Z,14Z)/22:6(4Z,7Z,10Z,13Z,16Z,19Z)); catalysed by Diacylglycerol O-acyltransferase 1 (Dgat1)

Linked pathways
Glycolysis via Dihydroxyacetone phosphate

Proteins
Diacylglycerol O-acyltransferase 1 (Dgat1, Q9Z2A7); Glycerol-3-phosphate acyltransferase 1, mitochondrial (Gpam, Q61586); Phosphatidate phosphatase LPIN1 (Lpin1, Q91ZP3); 1-acyl-sn-glycerol-3-phosphate acyltransferase beta (Agpat2, Q8K3K7); Glycerol-3-phosphate dehydrogenase [NAD(+)], cytoplasmic (Gpd1, P13707)

Metabolites
Coenzyme A; DG(15:0/20:2(11Z,14Z)/0:0); Dihydroxyacetone phosphate; Docosahexaenoyl-CoA; Eicosadienoyl-CoA; Glycerol 3-phosphate; Hydrogen Ion; LPA(15:0/0:0); NAD; NADH; PA(15:0/20:2(11Z,14Z)); Pentadecanoyl-CoA; Phosphate; TG(15:0/20:2(11Z,14Z)/22:6(4Z,7Z,10Z,13Z,16Z,19Z)); Water

Pathway: De Novo Triacylglycerol Biosynthesis TG(15:0/20:2(11Z,14Z)/22:6(4Z,7Z,10Z,13Z,16Z,19Z)) (SMP0065014, PW066024)